AGORA2 Escherichia coli KTE93: Squalene and cholesterol synthesis
Organism: Escherichia coli KTE93
4 reactions and 8 genes.

reaction | equation | compartment | EC | gene rule | PMID
Diphosphomevalonate Decarboxylase, Cytosol | (R)-5-Diphosphomevalonate + ATP -> ADP + CO2 + Isopentenyl diphosphate + phosphate | cytosol | - | WP_000137670.1 | -
Isopentenyl-Diphosphate D-Isomerase | Isopentenyl diphosphate <-> Dimethylallyl diphosphate | cytosol | 5.3.3.2 | A1WE_RS07840 or WP_001192798.1 | -
(2E,6E)-farnesyl-diphosphate diphosphate-lyase(alpha-farnesene-forming) | Farnesyl diphosphate <-> alpha-Farnesene + Diphosphate | cytosol | - | WP_001297933.1 or A1WE_RS10515 | -
Mevalonate Kinase (ATP) Cytosol | ATP + (R)-mevalonate -> (R)-5-phosphonatomevalonate(3-) + ADP + H+ | cytosol | - | WP_001219314.1 or A1WE_RS08460 or WP_000559088.1 | -